Arginine and proline metabolism in Salmonella enterica subsp enterica serovar Enteritidis str 639016 6
Subsystem of AGORA2 Salmonella enterica subsp enterica serovar Enteritidis str 639016 6, a genome-scale metabolic model of Salmonella enterica subsp enterica serovar Enteritidis str 639016 6, version 2.01. It holds 33 reactions and 32 genes.

1. 5-deoxyadenosine nuclosidase (5DOAN)
   5-Deoxyadenosine + Water => 5-deoxyribose + Adenine  (cytosol)

2. acetylornithine transaminase (ACOTA), EC 2.6.1.11
   N(2)-acetyl-L-ornithine + 2-Oxoglutarate <=> 2-acetamido-5-oxopentanoate + L-glutamate  (cytosol)
   Genes: 887065.3.1902_7.peg
   MetaNetX MNXR30610

3. glutamate 5-kinase (GLU5K), EC 2.7.2.11
   ATP + L-glutamate => ADP + L-Glutamate 5-phosphate  (cytosol)
   Genes: 887065.3.4366.peg
   MetaNetX MNXR32778

4. Glutamate-5-semialdehyde dehydrogenase, reversible (G5SDr), EC 1.2.1.41
   L-Glutamate 5-phosphate + proton + Nicotinamide adenine dinucleotide phosphate - reduced <=> L-Glutamate 5-semialdehyde + Nicotinamide adenine dinucleotide phosphate + hydrogenphosphate  (cytosol)
   Genes: 887065.3.4367.peg
   MetaNetX MNXR2454

5. ornithine transacetylase (ORNTAC), EC 2.3.1.35
   N(2)-acetyl-L-ornithine + L-glutamate <=> N-acetyl-L-glutamate(2-) + Ornithine  (cytosol)
   Genes: 887065.3.1903.peg
   MetaNetX MNXR32051

6. acetylglutamate kinase (ACGK), EC 2.7.2.8
   N-acetyl-L-glutamate(2-) + ATP => N-acetyl-L-gamma-glutamyl phosphate(3-) + ADP  (cytosol)
   Genes: SEEE0166_RS33155
   MetaNetX MNXR382

7. Adenosylmethionine Decarboxylase (ADMDC), EC 4.1.1.50
   S-Adenosyl-L-methionine + proton => S-Adenosylmethioninamine + Carbon dioxide  (cytosol)
   Genes: SEEE0166_RS34660
   Rhea 15984; KEGG R00178; MetaNetX MNXR95455

8. allophanate hydrolase (ALPHNH), EC 3.5.1.54
   Allophanate + Water + 3 proton => 2 Carbon dioxide + 2 Ammonium  (cytosol)
   Genes: SEEE0166_RS26930 and SEEE0166_RS26925
   MetaNetX MNXR81667

9. amidase (AMID), EC 3.5.1.4
   4-Guanidinobutanamide + Water => 4-Guanidinobutanoate + Ammonium  (cytosol)
   Genes: SEEE0166_RS45970 or SEEE0166_RS44425
   MetaNetX MNXR81677

10. amidase (AMID2), EC 3.5.1.4
   Water + 2-Phenylacetamide => Ammonium + phenylacetate  (cytosol)
   Genes: SEEE0166_RS45970 or SEEE0166_RS44425
   MetaNetX MNXR81678

11. amidase (AMID4), EC 3.5.1.4
   Acetamide + Water => Acetate + Ammonium  (cytosol)
   Genes: SEEE0166_RS45970 or SEEE0166_RS44425
   MetaNetX MNXR81680

12. amidase (AMID5), EC 3.5.1.4
   Acrylamide + Water => acrylate + Ammonium  (cytosol)
   Genes: SEEE0166_RS44425 or SEEE0166_RS45970
   MetaNetX MNXR81681

13. Arginine deiminase (ARGDA), EC 3.5.3.6
   L-arginine + Water => L-citrulline + Ammonium  (cytosol)
   Genes: SEEE0166_RS29925
   MetaNetX MNXR81722

14. arginine decarboxylase (ARGDC), EC 4.1.1.19
   L-arginine + proton => agmatinium(2+) + Carbon dioxide  (cytosol)
   Genes: SEEE0166_RS30650 or SEEE0166_RS36405
   MetaNetX MNXR778

15. agmatinase (AGMT), EC 3.5.3.11
   agmatinium(2+) + Water => Putrescine + Urea  (cytosol)
   Genes: SEEE0166_RS36360
   MetaNetX MNXR558

16. Putrescine Transaminase (PTRCTA), EC 2.6.1.29
   2-Oxoglutarate + Putrescine => 4-Aminobutanal + L-glutamate  (cytosol)
   Genes: SEEE0166_RS37055
   MetaNetX MNXR32288

17. Arginine succinyltransferase (AST), EC 2.3.1.109
   L-arginine + Succinyl-CoA => Coenzyme A + proton + N2-Succinyl-L-arginine  (cytosol)
   Genes: SEEE0166_RS41670
   MetaNetX MNXR879

18. Succinylarginine dihydrolase (SADH), EC 2.6.1.69
   2 Water + 2 proton + N2-Succinyl-L-arginine => Carbon dioxide + 2 Ammonium + N2-Succinyl-L-ornithine  (cytosol)
   Genes: SEEE0166_RS41680
   MetaNetX MNXR84149

19. Succinylornithine transaminase (SOTA), EC 2.6.1.81
   2-Oxoglutarate + N2-Succinyl-L-ornithine => L-glutamate + N2-Succinyl-L-glutamate 5-semialdehyde  (cytosol)
   Genes: SEEE0166_RS41665
   MetaNetX MNXR32423

20. Succinylglutamic semialdehyde dehydrogenase (SGSAD), EC 1.2.1.71
   Water + Nicotinamide adenine dinucleotide + N2-Succinyl-L-glutamate 5-semialdehyde => 2 proton + Nicotinamide adenine dinucleotide - reduced + N2-Succinyl-L-glutamate  (cytosol)
   Genes: SEEE0166_RS41675
   MetaNetX MNXR4831

21. Succinylglutamate desuccinylase (SGDS), EC 3.5.1.96
   Water + N2-Succinyl-L-glutamate => L-glutamate + Succinate  (cytosol)
   Genes: SEEE0166_RS41685
   MetaNetX MNXR32394

22. Carbamate kinase (CBMKr), EC 2.7.2.2
   ATP + Carbon dioxide + Ammonium <=> ADP + Carbamoyl phosphate + 2 proton  (cytosol)
   Genes: SEEE0166_RS45520 or SEEE0166_RS29930
   MetaNetX MNXR81878

23. L-Erythro-4-Hydroxyglutamate:2-Oxoglutarate Aminotransferase (EHGLAT), EC 2.6.1.1
   2-Oxoglutarate + erythro-4-hydroxy-L-glutamate(1-) => 4-hydroxy-2-oxoglutarate(2-) + L-glutamate  (cytosol)
   Genes: SEEE0166_RS31320 or SEEE0166_RS33240
   MetaNetX MNXR33771

24. 2-dehydro-3-deoxy-phosphogluconate aldolase (DDPGA), EC 4.1.2.14
   4-hydroxy-2-oxoglutarate(2-) <=> glyoxylate + Pyruvate  (cytosol)
   Genes: (SEEE0166_RS32405 or SEEE0166_RS37925 or SEEE0166_RS30020) and SEEE0166_RS32405
   MetaNetX MNXR1487

25. methylthioadenosine nucleosidase (MTAN), EC 3.2.2.16
   5-Methylthioadenosine + Water => 5-Methylthio-D-ribose + Adenine  (cytosol)
   Genes: SEEE0166_RS34865 and SEEE0166_RS34865
   MetaNetX MNXR3638

26. L-ProlineNADP+ 5-oxidoreductase (P5CRyr), EC 1.5.1.2
   Nicotinamide adenine dinucleotide phosphate + L-proline <=> 1-Pyrroline-5-carboxylate + 2 proton + Nicotinamide adenine dinucleotide phosphate - reduced  (cytosol)
   Genes: SEEE0166_RS44810
   MetaNetX MNXR7299

27. L-ProlineNAD+ 5-Oxidoreductase (PRO1x), EC 1.5.1.2, 1.5.99.8
   Nicotinamide adenine dinucleotide + L-proline => 1-Pyrroline-5-carboxylate + 2 proton + Nicotinamide adenine dinucleotide - reduced  (cytosol)
   Genes: SEEE0166_RS44810
   Rhea 14108; KEGG R01248; MetaNetX MNXR102303

28. Proline Dehydrogenase (PROD2), EC 1.5.-.-, 1.5.99.8
   Flavin adenine dinucleotide oxidized + L-proline => 1-Pyrroline-5-carboxylate + Flavin adenine dinucleotide reduced + proton  (cytosol)
   Genes: SEEE0166_RS31710
   KEGG R10507; MetaNetX MNXR103187

29. Proline dehydrogenase (trans-4-Hydroxy-L-proline) (PROD3), EC 1.5.99.8
   trans-4-hydroxy-L-proline + Flavin adenine dinucleotide oxidized <=> L-1-Pyrroline-3-hydroxy-5-carboxylate + Flavin adenine dinucleotide reduced + proton  (cytosol)
   Genes: SEEE0166_RS31710
   MetaNetX MNXR85051

30. Glutathionylspermidine amidase (GSPMDA), EC 3.5.1.78
   Glutathionylspermidine + Water => Reduced glutathione + Spermidine  (cytosol)
   Genes: SEEE0166_RS36660
   MetaNetX MNXR2822

31. Glutathionylspermidine synthetase (GSPMDS), EC 6.3.1.8
   ATP + Reduced glutathione + Spermidine => ADP + Glutathionylspermidine + proton + hydrogenphosphate  (cytosol)
   Genes: SEEE0166_RS36660
   MetaNetX MNXR2823

32. Spermidine acetyltransferase (SPMDAT1), EC 2.3.1.57
   Acetyl-CoA + Spermidine => N(1)-acetylspermidinium(2+) + Coenzyme A + proton  (cytosol)
   Genes: SEEE0166_RS43810
   MetaNetX MNXR104491

33. Spermidine acetyltransferase (N8) (SPMDAT2), EC 2.3.1.57, 2.6.1.29
   Acetyl-CoA + Spermidine => Coenzyme A + proton + N(8)-acetylspermidinium(2+)  (cytosol)
   Genes: SEEE0166_RS43810
   MetaNetX MNXR104492

Genes: SEEE0166_RS33155, 887065.3.1902_7.peg, SEEE0166_RS34660, SEEE0166_RS36360, SEEE0166_RS26930, SEEE0166_RS26925, SEEE0166_RS45970, SEEE0166_RS44425, SEEE0166_RS29925, SEEE0166_RS30650, SEEE0166_RS36405, SEEE0166_RS41670, SEEE0166_RS45520, SEEE0166_RS29930, SEEE0166_RS32405, SEEE0166_RS37925, SEEE0166_RS30020, SEEE0166_RS31320, SEEE0166_RS33240, 887065.3.4367.peg, 887065.3.4366.peg, SEEE0166_RS36660, SEEE0166_RS34865, 887065.3.1903.peg, SEEE0166_RS44810, SEEE0166_RS31710, SEEE0166_RS37055, SEEE0166_RS41680, SEEE0166_RS41685, SEEE0166_RS41675, SEEE0166_RS41665, SEEE0166_RS43810